One subsystem of Path2Models BMID000000141120, a genome-scale metabolic model of Roseobacter litoralis (strain ATCC 49566 / DSM 6996 / JCM 21268 / NBRC 15278 / OCh 149): 3 reactions and 8 genes.
The model assigns no subsystems; reactions are grouped by the KEGG pathway of their KEGG reaction, so a group may be only a fragment of its pathway. Arrows are two-way because the pipeline did not curate directions.

1. Chloroacetic acid halidohydrolase, EC 3.8.1.10, 3.8.1.2, 3.8.1.3, 3.8.1.9
   H(+) + glycolate + Cl(-) ⇌ chloroacetate + H2O  (intracellular)
   Genes: RLO149_c016110 or RLO149_c005040 or RLO149_c042630 or MetaCyc_GJEH_504_MONOMER or MetaCyc_GJEH_838_MONOMER or MetaCyc_GJEH_3797_MONOMER

2. trans-3-Chloro-2-propene-1-ol:NAD+ oxidoreductase, EC 1.1.1.1
   H(+) + NADH(2-) + trans-3-Chloroallyl aldehyde ⇌ 3-chloroprop-2-en-1-ol + NAD(+)  (intracellular)
   Genes: RLO149_c006390 or RLO149_c037730

3. cis-3-chloro-2-propene-1-ol:NAD+ oxidoreductase, EC 1.1.1.1
   H(+) + NADH(2-) + cis-3-Chloroallyl aldehyde ⇌ cis-3-chloroprop-2-en-1-ol + NAD(+)  (intracellular)
   Genes: RLO149_c006390 or RLO149_c037730

Subsystem: Chloroalkane and chloroalkene degradation